One subsystem of L_lactis_NZ9000 (DriesClose/Validation-PaRMMoSaHN), a genome-scale metabolic model of an organism or community that the file does not name: 5 reactions and 4 genes.

1. L-Tryptophan:2-oxoglutarate aminotransferase, EC 2.6.1.1, 2.6.1.57, 2.6.1.27
   2-Oxoglutarate + L-Tryptophan <=> L-Glutamate + Indolepyruvate  (cytosol)
   Genes: KDHFCO_00365 or KDHFCO_00920 or KDHFCO_10455
   KEGG R00684; MetaNetX MNXR104947

2. L-Phenylalanine:2-oxoglutarate aminotransferase, EC 2.6.1.1, 2.6.1.57, 2.6.1.27
   2-Oxoglutarate + L-Phenylalanine <=> L-Glutamate + Phenylpyruvate  (cytosol)
   Genes: KDHFCO_00365 or KDHFCO_00920 or KDHFCO_10455
   MetaNetX MNXR102631

3. 5-Hydroxy-L-tryptophan:2-oxoglutarate aminotransferase, EC 2.6.1.1, 2.6.1.57, 2.6.1.27
   2-Oxoglutarate + 5-Hydroxy-L-tryptophan <=> L-Glutamate + 5-Hydroxyindolepyruvate  (cytosol)
   Genes: KDHFCO_00365 or KDHFCO_00920 or KDHFCO_10455
   MetaNetX MNXR107675

4. phenylpyruvate carboxy-lyase (phenylacetaldehyde-forming), EC 4.1.1.43
   H+ + Phenylpyruvate => CO2 + alpha-Tolualdehyde  (cytosol)
   Genes: KDHFCO_00400
   MetaNetX MNXR103152

5. 3-(indol-3-yl)pyruvate carboxy-lyase [(2-indol-3-yl)acetaldehyde-forming], EC 4.1.1.43
   H+ + Indolepyruvate => CO2 + Indoleacetaldehyde  (cytosol)
   Genes: KDHFCO_00400
   KEGG R01974; MetaNetX MNXR100837

Genes: KDHFCO_00365, KDHFCO_00920, KDHFCO_10455, KDHFCO_00400

Subsystem: L-phenylalanine degradation II (anaerobic)